Carbon fixation pathways in prokaryotes in Mycoplasma penetrans (strain HF-2)
Subsystem of Path2Models BMID000000141275, a genome-scale metabolic model of Mycoplasma penetrans (strain HF-2). It holds 13 reactions and 15 genes.
The model assigns no subsystems; reactions are grouped by the KEGG pathway of their KEGG reaction, so a group may be only a fragment of its pathway. Arrows are two-way because the pipeline did not curate directions.

- CoA + acetyl phosphate(2-) <-> acetyl-CoA(4-) + phosphate in the intracellular. acetyl-CoA:phosphate acetyltransferase (EC 2.3.1.8), encoded by MYPE5030 or MetaCyc_GJBP_529_MONOMER.
- H(+) + CO(2) + reduced ferredoxin + acetyl-CoA(4-) <-> CoA + oxidized ferredoxin + pyruvate in the intracellular. pyruvate:ferredoxin 2-oxidoreductase (CoA-acetylating) (EC 1.2.7.-, 1.2.7.1), encoded by MYPE5080 or MYPE5090 or MYPE5100 or MYPE5110.
- 2 H(+) + CO(2) + 2 reduced ferredoxin + succinyl-CoA(5-) <-> CoA + 2 oxidized ferredoxin + 2-oxoglutarate in the intracellular. 2-oxoglutarate:ferredoxin oxidoreductase (decarboxylating) (EC 1.2.7.3), encoded by MYPE5110.
- H2O + pyruvate + ATP <-> 2 H(+) + AMP + phosphoenolpyruvate + phosphate in the intracellular. ATP:pyruvate,water phosphotransferase (EC 2.7.9.2), encoded by MYPE780.
- H(+) + oxaloacetate + phosphate <-> CO(2) + H2O + phosphoenolpyruvate in the intracellular. phosphate:oxaloacetate carboxy-lyase (adding phosphate;phosphoenolpyruvate-forming) (EC 4.1.1.31), encoded by MYPE9390.
- acetyl phosphate(2-) + ADP <-> acetate + ATP in the intracellular. ATP:acetate phosphotransferase (EC 2.7.2.1, 2.7.2.15), encoded by MYPE5700 or MetaCyc_GJBP_596_MONOMER.
- (6R)-5,10-methylenetetrahydrofolate + NADP(+) <-> (6R)-5,10-methenyltetrahydrofolate + NADPH in the intracellular. 5,10-methylenetetrahydrofolate:NADP+ oxidoreductase (EC 1.5.1.5), encoded by MYPE6880 or MetaCyc_GJBP_718_MONOMER.
- H2O + (6R)-5,10-methenyltetrahydrofolate <-> H(+) + 10-formyltetrahydrofolate(2-) in the intracellular. 5,10-Methenyltetrahydrofolate 5-hydrolase (decyclizing) (EC 3.5.4.9, 6.3.4.3), encoded by MYPE6880 or MetaCyc_GJBP_718_MONOMER.
- ATP + formate + (6S)-5,6,7,8-tetrahydrofolate <-> 10-formyltetrahydrofolate(2-) + ADP + phosphate in the intracellular. Formate:tetrahydrofolate ligase (ADP-forming) (EC 3.5.4.9, 6.3.4.3), encoded by MYPE8690 or MetaCyc_GJBP_900_MONOMER.
- H(+) + NADH(2-) + oxaloacetate <-> NAD(+) + (S)-malate in the intracellular. (S)-malate:NAD+ oxidoreductase (EC 1.1.1.299, 1.1.1.37, 1.1.1.38), encoded by MetaCyc_GJBP_992_MONOMER.
- H2O + fumarate(2-) <-> (S)-malate in the intracellular. (S)-malate hydro-lyase (fumarate-forming) (EC 4.2.1.2), no gene assigned.
- H(+) + NADH(2-) + (6R)-5,10-methylenetetrahydrofolate <-> 5-methyltetrahydrofolate(2-) + NAD(+) in the intracellular. 5-methyltetrahydrofolate:NAD+ oxidoreductase (EC 1.5.1.20), no gene assigned.
- H2O + cis-aconitate(3-) <-> citrate in the intracellular. citrate hydro-lyase (cis-aconitate-forming) (EC 4.2.1.3, 4.2.1.4), no gene assigned.